Histidine metabolism in an organism or community that the file does not name
Subsystem of iECOK1_1307 (pascalaldo/bigg_models_data), a genome-scale metabolic model of an organism or community that the file does not name. It holds 10 reactions and 9 genes.
The model file names no subsystems; reactions are grouped by the subsystem or pathway that their identifiers have in BiGG, VMH, KEGG or MetaCyc, so a group may be only a fragment of its pathway.

1. phosphoribosylpyrophosphate synthetase (PRPPS), EC 2.7.6.1
   ATP + alpha-D-Ribose 5-phosphate <-> AMP + H+ + 5-Phospho-alpha-D-ribose 1-diphosphate  (cytosol)
   Genes: ECOK1_1360

2. ATP phosphoribosyltransferase (ATPPRT), EC 2.4.2.17
   ATP + 5-Phospho-alpha-D-ribose 1-diphosphate -> Diphosphate + 1-(5-Phosphoribosyl)-ATP  (cytosol)
   Genes: ECOK1_2249

3. phosphoribosyl-ATP pyrophosphatase (PRATPP), EC 3.6.1.31
   H2O + 1-(5-Phosphoribosyl)-ATP -> H+ + Diphosphate + 1-(5-Phosphoribosyl)-AMP  (cytosol)
   Genes: ECOK1_2256

4. phosphoribosyl-AMP cyclohydrolase (PRAMPC), EC 3.5.4.19
   H2O + 1-(5-Phosphoribosyl)-AMP -> 1-(5-Phosphoribosyl)-5-[(5-phosphoribosylamino)methylideneamino]imidazole-4-carboxamide  (cytosol)
   Genes: ECOK1_2256

5. 1-(5-phosphoribosyl)-5-[(5-phosphoribosylamino)methylideneamino)imidazole-4-carboxamide isomerase (PRMICI), EC 5.3.1.16
   1-(5-Phosphoribosyl)-5-[(5-phosphoribosylamino)methylideneamino]imidazole-4-carboxamide <-> 5-[(5-phospho-1-deoxyribulos-1-ylamino)methylideneamino]-1-(5-phosphoribosyl)imidazole-4-carboxamide  (cytosol)
   Genes: ECOK1_2254

6. Imidazole-glycerol-3-phosphate synthase (IG3PS), EC 2.4.2.-, 4.1.3.-, 4.3.2.
   L-Glutamine + 5-[(5-phospho-1-deoxyribulos-1-ylamino)methylideneamino]-1-(5-phosphoribosyl)imidazole-4-carboxamide -> 5-Amino-1-(5-Phospho-D-ribosyl)imidazole-4-carboxamide + D-erythro-1-(Imidazol-4-yl)glycerol 3-phosphate + L-Glutamate + H+  (cytosol)
   Genes: ECOK1_2253 and ECOK1_2255

7. imidazoleglycerol-phosphate dehydratase (IGPDH), EC 4.2.1.19
   D-erythro-1-(Imidazol-4-yl)glycerol 3-phosphate -> H2O + 3-(Imidazol-4-yl)-2-oxopropyl phosphate  (cytosol)
   Genes: ECOK1_2252

8. histidinol-phosphate transaminase (HSTPT), EC 2.6.1.9
   L-Glutamate + 3-(Imidazol-4-yl)-2-oxopropyl phosphate -> 2-Oxoglutarate + L-Histidinol phosphate  (cytosol)
   Genes: ECOK1_2251

9. histidinol-phosphatase (HISTP), EC 3.1.3.15
   H2O + L-Histidinol phosphate -> L-Histidinol + Phosphate  (cytosol)
   Genes: ECOK1_2252

10. histidinol dehydrogenase (HISTD), EC 1.1.1.23
   H2O + L-Histidinol + 2 NAD+ -> 3 H+ + L-Histidine + 2 NADH  (cytosol)
   Genes: ECOK1_2250